Carotenoid biosynthesis in Neisseria zoodegmatis
Subsystem of 326523.5 (emmamglass/ProbioticsAndWomensHealth), a genome-scale metabolic model of Neisseria zoodegmatis. It holds 8 reactions and 3 genes.
The model file names no subsystems; reactions are grouped by the subsystem or pathway that their identifiers have in BiGG, VMH, KEGG or MetaCyc, so a group may be only a fragment of its pathway.
Gene identifiers with a prefix, such as nzo:SAMEA4504057_1350, appear to be sequence matches in KEGG and can belong to other species.

1. Prephytoene-Diphosphate Synthase (rxn27520_c), EC 2.5.1.32, 2.5.1.99
   2 Geranylgeranyl diphosphate => PPi + H+ + Prephytoene diphosphate  (cytosol)
   Genes: nzo:SAMEA4504057_1350 or azo:azo1883

2. Prephytoene-Diphosphate Synthase (rxn28890_c), EC 2.5.1.32
   Prephytoene diphosphate <=> 15-cis-Phytoene + PPi + H+  (cytosol)
   Genes: nzo:SAMEA4504057_1350 or azo:azo1883

3. PSase (rxn28382_c), EC 2.5.1.32
   Prephytoene diphosphate <=> Phytoene + PPi + H+  (cytosol)
   Genes: nzo:SAMEA4504057_1350 or azo:azo1883

4. S-Adenosyl-L-Methionine:Demethylspheroidene O-Methyltransferase (rxn07352_c), EC 2.1.1.-, 2.1.1.210
   3,4-Dehydrorhodopin + S-Adenosyl-L-methionine <=> Anhydrorhodovibrin + S-Adenosyl-homocysteine + H+  (cytosol)
   Genes: erf:FIU90_13820

5. S-Adenosyl-L-Methionine:Demethylspheroidene O-Methyltransferase (rxn07355_c), EC 2.1.1.-, 2.1.1.210
   Hydroxyspirilloxanthin + S-Adenosyl-L-methionine <=> Spirilloxanthin + S-Adenosyl-homocysteine + H+  (cytosol)
   Genes: erf:FIU90_13820

6. S-Adenosyl-L-Methionine:Demethylspheroidene O-Methyltransferase (rxn07358_c), EC 2.1.1.210
   Rhodopin + S-Adenosyl-L-methionine <=> 3,4-Dihydroanhydrorhodovibrin + S-Adenosyl-homocysteine + H+  (cytosol)
   Genes: erf:FIU90_13820

7. S-Adenosyl-L-Methionine:Demethylspheroidene O-Methyltransferase (rxn07360_c), EC 2.1.1.210
   3',4'-Dihydrorhodovibrin + S-Adenosyl-L-methionine <=> 3,4,3',4'-Tetrahydrospirilloxanthin + S-Adenosyl-homocysteine + H+  (cytosol)
   Genes: erf:FIU90_13820

8. S-Adenosyl-L-Methionine:Demethylspheroidene O-Methyltransferase (rxn07366_c), EC 2.1.1.210
   Demethylspheroidene + S-Adenosyl-L-methionine <=> Spheroidene + S-Adenosyl-homocysteine + H+  (cytosol)
   Genes: erf:FIU90_13820